# Pantothenate and CoA biosynthesis - Staphylococcus aureus subsp. aureus N315 (MRSA/VSSA)
KEGG pathway sau00770
Organism: Staphylococcus aureus subsp. aureus N315 (MRSA/VSSA) (Prokaryotes > Bacteria > Bacilli > Staphylococcus)
Projected from a reference pathway through KEGG orthologs, so not all of it need apply to this organism.
Class: Metabolism > Metabolism of cofactors and vitamins

[Pantothenate biosynthesis, valine/L-aspartate => pantothenate (module M00119, complete in this genome)]
(1) L-Valine <=> 3-Methyl-2-oxobutanoic acid. L-Valine + 2-Oxoglutarate <=> 3-Methyl-2-oxobutanoic acid + L-Glutamate (R01214, EC 2.6.1.42). Catalysed by branched-chain amino acid aminotransferase: ilvE (SA0512).
(2) 3-Methyl-2-oxobutanoic acid => 2-Dehydropantoate. 5,10-Methylenetetrahydrofolate + 3-Methyl-2-oxobutanoic acid + H2O <=> Tetrahydrofolate + 2-Dehydropantoate (R01226, EC 2.1.2.11). Catalysed by 3-methyl-2-oxobutanoate hydroxymethyltransferase: panB (SA2392).
(3) 2-Dehydropantoate <=> (R)-Pantoate. (R)-Pantoate + NADP+ <=> 2-Dehydropantoate + NADPH + H+ (R02472, EC 1.1.1.169). Catalysed by 2-dehydropantoate 2-reductase: ORFID:SA2232 (SA2232), ORFID:SA2393 (SA2393).
(4) New starting compound: L-Aspartate => beta-Alanine. L-Aspartate <=> beta-Alanine + CO2 (R00489, EC 4.1.1.11). Catalysed by aspartate 1-decarboxylase: panD (SA2390).
(5) (R)-Pantoate + beta-Alanine => Pantothenate. ATP + (R)-Pantoate + beta-Alanine <=> AMP + Diphosphate + Pantothenate (R02473, EC 6.3.2.1). Catalysed by pantoate--beta-alanine ligase: panC (SA2391).

[Coenzyme A biosynthesis, pantothenate => CoA (module M00120, complete in this genome)]
(1) Pantothenate => D-4'-Phosphopantothenate. ATP + Pantothenate <=> ADP + D-4'-Phosphopantothenate (R03018, EC 2.7.1.33). Catalysed by type II pantothenate kinase: ORFID:SA1932 (SA1932).
(2) D-4'-Phosphopantothenate => (R)-4'-Phosphopantothenoyl-L-cysteine. CTP + D-4'-Phosphopantothenate + L-Cysteine <=> CMP + Diphosphate + (R)-4'-Phosphopantothenoyl-L-cysteine (R04231, EC 6.3.2.5). Catalysed by phosphopantothenoylcysteine decarboxylase / phosphopantothenate---cysteine ligase: ORFID:SA1054 (SA1054).
(3) (R)-4'-Phosphopantothenoyl-L-cysteine => Pantetheine 4'-phosphate. (R)-4'-Phosphopantothenoyl-L-cysteine <=> Pantetheine 4'-phosphate + CO2 (R03269, EC 4.1.1.36). Catalysed by phosphopantothenoylcysteine decarboxylase / phosphopantothenate---cysteine ligase: ORFID:SA1054.
(4) Pantetheine 4'-phosphate <=> Dephospho-CoA. ATP + Pantetheine 4'-phosphate <=> Diphosphate + Dephospho-CoA (R03035, EC 2.7.7.3). Catalysed by pantetheine-phosphate adenylyltransferase: ORFID:SA0973 (SA0973).
(5) Dephospho-CoA => CoA. ATP + Dephospho-CoA <=> ADP + CoA (R00130, EC 2.7.1.24). Catalysed by dephospho-CoA kinase: SA1511.

[Further reactions]
- 3-Aminopropanal => beta-Alanine. 3-Aminopropanal + NAD+ + H2O <=> beta-Alanine + NADH + H+ (R00904, EC 1.2.1.3). Catalysed by aldehyde dehydrogenase (NAD+): aldA (SA0162), ORFID:SA1924 (SA1924).
- CoA + Apo-[acyl-carrier protein] => Acyl-carrier protein + Adenosine 3',5'-bisphosphate. CoA + Apo-[acyl-carrier protein] <=> Adenosine 3',5'-bisphosphate + Acyl-carrier protein (R01625, EC 2.7.8.7). Catalysed by holo-[acyl-carrier protein] synthase: dpj (SA1875).
- Pyruvate => (S)-2-Acetolactate. (S)-2-Acetolactate + CO2 <=> 2 Pyruvate (R00226, EC 2.2.1.6). Catalysed by acetolactate synthase I/II/III large subunit: ilvB (SA1859), alsS (SA2008); acetolactate synthase I/III small subunit: ORFID:SA1860 (SA1860).
- (S)-2-Acetolactate => (R)-2,3-Dihydroxy-3-methylbutanoate. (R)-2,3-Dihydroxy-3-methylbutanoate + NADP+ <=> (S)-2-Acetolactate + NADPH + H+ (R04439, EC 1.1.1.86). Catalysed by ketol-acid reductoisomerase: ilvC (SA1861).
- (R)-2,3-Dihydroxy-3-methylbutanoate => 3-Methyl-2-oxobutanoic acid. (R)-2,3-Dihydroxy-3-methylbutanoate <=> 3-Methyl-2-oxobutanoic acid + H2O (R04441, EC 4.2.1.9). Catalysed by dihydroxy-acid dehydratase: ilvD (SA1858).
- Pantetheine => Pantetheine 4'-phosphate. ATP + Pantetheine <=> ADP + Pantetheine 4'-phosphate (R02971, EC 2.7.1.33). Catalysed by type II pantothenate kinase: ORFID:SA1932.
- N-((R)-Pantothenoyl)-L-cysteine => (R)-4'-Phosphopantothenoyl-L-cysteine. ATP + N-((R)-Pantothenoyl)-L-cysteine <=> ADP + (R)-4'-Phosphopantothenoyl-L-cysteine (R04391, EC 2.7.1.33). Catalysed by type II pantothenate kinase: ORFID:SA1932.

[Compounds on the reference map, across all species]
CoA; Pyruvate; L-Aspartate; Adenosine 3',5'-bisphosphate; L-Cysteine; beta-Alanine; Uracil; 3-Methyl-2-oxobutanoic acid; L-Valine; Acyl-carrier protein; 5,6-Dihydrouracil; (R)-Pantoate; Spermine; Pantetheine; Pantothenate; Dephospho-CoA; 2-Dehydropantoate; (R)-4-Dehydropantoate; (R)-3,3-Dimethylmalate; Pantetheine 4'-phosphate; 3-Ureidopropionate; D-4'-Phosphopantothenate; Apo-[acyl-carrier protein]; N-((R)-Pantothenoyl)-L-cysteine; (R)-2,3-Dihydroxy-3-methylbutanoate; (R)-4'-Phosphopantothenoyl-L-cysteine; 3-Aminopropanal; Pantothenol; (S)-2-Acetolactate; (R)-4-Phosphopantoate

[Modules complete in this genome]
- Valine/isoleucine biosynthesis, pyruvate => valine / 2-oxobutanoate => isoleucine (M00019)
- Pantothenate biosynthesis, valine/L-aspartate => pantothenate (M00119)
- Coenzyme A biosynthesis, pantothenate => CoA (M00120)

[Related pathways]
- Glycolysis / Gluconeogenesis; Pyrimidine metabolism; Alanine, aspartate and glutamate metabolism; Cysteine and methionine metabolism; Arginine and proline metabolism; beta-Alanine metabolism; Propanoate metabolism
